AGORA2 Streptococcus sanguinis ATCC 29667: Aminobenzoate degradation
Organism: Streptococcus sanguinis ATCC 29667
3 reactions and 4 genes.

1. 4 hydroxybenzoate carboxy lyase phenol forming
   4-hydroxybenzoate + proton ⇌ Carbon dioxide + Phenol  (cytosol)
   Genes: WP_002924979.1 or HMPREF8573_RS07460

2. 4-Nitrophenyl phosphate phosphohydrolase, EC 3.1.3.1, 3.1.3.2, 3.1.3.41
   4-nitrophenyl phosphate(2-) + Water → proton + hydrogenphosphate + 4-Hydroxynitrobenzene, p-Nitrophenol  (cytosol)
   Genes: WP_002909381.1

3. Dihydrophloroglucinol hydrolase
   Dihydrophloroglucinol + Water ⇌ 3-Hydroxy-5-oxohexanoate + proton  (cytosol)
   Genes: HMPREF8573_RS05010